AGORA2 Escherichia coli KTE200: NAD metabolism
Organism: Escherichia coli KTE200
20 reactions and 27 genes.

reaction | equation | compartment | EC | gene rule | PMID
L-aspartate oxidase | L-aspartate + H2O + O2 → Hydrogen peroxide + Ammonium + Oxaloacetate | cytosol | 1.4.3.16 | WP_001094406.1 or A15A_RS09080 | -
L-aspartate oxidase | L-aspartate + Fumarate → H+ + Iminoaspartate + Succinate | cytosol | 1.4.3.16 | - | -
quinolinate synthase | Dihydroxyacetone phosphate + Iminoaspartate → 2 H2O + phosphate + quinolinate(2-) | cytosol | 4.1.99.- | 1181746.3.1144.peg | -
Nicotinate-Nucleotide Diphosphorylase (Carboxylating) | 2 H+ + 5-Phospho-alpha-D-ribose 1-diphosphate + quinolinate(2-) → CO2 + Nicotinate D-ribonucleotide + Diphosphate | cytosol | 2.4.2.19 | 1181746.3.432.peg | -
Nicotinate-Nucleotide Adenylyltransferase | ATP + H+ + Nicotinate D-ribonucleotide → Deamino-NAD+ + Diphosphate | cytosol | 2.7.7.1, 2.7.7.18 | 1181746.3.1040_4.peg | -
NAD synthase (nh3) | ATP + Deamino-NAD+ + Ammonium → AMP + H+ + NAD+ + Diphosphate | cytosol | 6.3.1.5, 6.3.5.1 | 1181746.3.2293.peg | -
NAD Synthase (Glutamine-Hydrolysing) | ATP + Deamino-NAD+ + L-glutamine + H2O → AMP + L-glutamate + H+ + NAD+ + Diphosphate | cytosol | 6.3.5.1 | WP_000970165.1 | -
Nicotinate-nucleotide dimethylbenzimidazole phosphoribosyltransferase | 5,6-Dimethylbenzimidazole + Nicotinate D-ribonucleotide → N1-(5-Phospho-alpha-D-ribosyl)-5,6-dimethylbenzimidazole + H+ + Nicotinate | cytosol | 2.4.2.21 | WP_001193776.1 or A15A_RS12135 | -
NAPRTase | H+ + Nicotinate + 5-Phospho-alpha-D-ribose 1-diphosphate → Nicotinate D-ribonucleotide + Diphosphate | cytosol | 2.4.2.11 | WP_001305916.1 or A15A_RS17850 | -
Nicotinate D-Ribonucleotide Phosphohydrolase | H2O + Nicotinate D-ribonucleotide → Nicotinate D-ribonucleoside + phosphate | cytosol | 3.1.3.-, 3.1.3.5 | A15A_RS20450 or A15A_RS03280 | -
nucleotide phosphatase | H+ + Nicotinate + alpha-D-Ribose 1-phosphate ⇌ Nicotinate D-ribonucleoside + phosphate | cytosol | 2.4.2.1 | A15A_RS23095 or WP_000224877.1 | -
L-aspartate oxidase | L-aspartate + O2 → Hydrogen peroxide + H+ + Iminoaspartate | cytosol | 1.4.3.16 | 1181746.3.3215.peg | -
NAD Kinase | ATP + NAD+ → ADP + H+ + NADP+ | cytosol | 2.7.1.23 | A15A_RS08880 | -
NAD kinase (dTTP) | dTTP + NAD+ → dTDP + H+ + NADP+ | cytosol | 2.7.1.23 | A15A_RS08880 | -
NADP phosphatase | H2O + NADP+ → NAD+ + phosphate | cytosol | 3.1.3.-, 3.1.3.1, 3.1.3.2 | WP_001309561.1 | -
nicotinamide-nucleotide adenylyltransferase | ATP + H+ + NMN → NAD+ + Diphosphate | cytosol | 2.7.7.1, 2.7.7.18 | A15A_RS23065 or A15A_RS19545 | -
NMN phosphatase | ADP + H+ + NMN → ATP + N-Ribosylnicotinamide | cytosol | 3.1.3.2 | A15A_RS23065 or A15A_RS22870 | -
Purine-Nucleoside Phosphorylase | phosphate + N-Ribosylnicotinamide ⇌ H+ + Nicotinamide + alpha-D-Ribose 1-phosphate | cytosol | 2.4.2.-, 2.4.2.1 | A15A_RS23095 or WP_000224877.1 | -
nicotinamidase | H2O + Nicotinamide → Nicotinate + Ammonium | cytosol | 3.5.1.19 | A15A_RS13415 | -
NAD(P) transhydrogenase (B-specific) | NAD+ + NADPH ⇌ NADH + NADP+ | cytosol | 1.6.1.1 | (A15A_RS03175 or WP_001120810.1) or A15A_RS14235 or (WP_000014036.1 or A15A_RS14240) | -

Genes: WP_001094406.1, A15A_RS09080, 1181746.3.3215.peg, A15A_RS08880, WP_001309561.1, 1181746.3.2293.peg, WP_000970165.1, WP_001305916.1, A15A_RS17850, A15A_RS23065, A15A_RS19545, A15A_RS22870, A15A_RS13415, 1181746.3.1040_4.peg, WP_001193776.1, A15A_RS12135, 1181746.3.432.peg, A15A_RS23095, WP_000224877.1, A15A_RS20450, A15A_RS03280, 1181746.3.1144.peg, A15A_RS03175, WP_001120810.1, A15A_RS14235, WP_000014036.1, A15A_RS14240